Drug metabolism in Staphylococcus aureus M0280
Subsystem of AGORA2 Staphylococcus aureus M0280, a genome-scale metabolic model of Staphylococcus aureus M0280, version 2.01. It holds 7 reactions and 4 genes.

- 5-Aminosalicylic Acid (Mesalamine) [extracellular space] + Acetyl-CoA [cytosol] -> N-Acetyl-5-Aminosalicylic Acid [extracellular space] + CoA [cytosol]. 5-aminosalicylic acid acetylation, encoded by 1158520.3.1926_49.peg.
- O2 [extracellular space] + R788 (Fostamatinib) [extracellular space] -> CO2 [extracellular space] + H+ [cytosol] + phosphate [cytosol] + R406 [extracellular space]. Glycerone Phosphate Phosphohydrolase (Fostamatinib), encoded by 1158520.3.1855.peg.
- Chloramphenicol + H+ + NADPH <-> H2O + NADP+ + Nitrosochloramphenicol in the cytosol. Chloramphenicol Microbiota nitroreduction, encoded by 1158520.3.1749.peg.
- Clonazepam + 3 H+ + 3 NADPH <-> 7-Aminoclonazepam + 2 H2O + 3 NADP+ in the cytosol. Clonazepam Microbiota nitroreduction, encoded by 1158520.3.1749.peg.
- Gemcitabine + H2O + H+ -> 2,2-Difluorodeoxyuridine + Ammonium in the cytosol. Cytidine Deaminase (Gemcitabine), encoded by 1158520.3.794.peg.
- Acetyl-CoA [cytosol] + Isoniazid [extracellular space] <-> N-Acetylisoniazid [extracellular space] + CoA [cytosol]. 5-aminosalicylic acid acetylation, encoded by 1158520.3.1926_49.peg.
- 3 H+ + 3 NADPH + Nitrazepam, Benzalin, Neozepam <-> 7-Amino Nitrozepam + 2 H2O + 3 NADP+ in the cytosol. Nitrazepam Microbiota nitroreduction, encoded by 1158520.3.1749.peg.

Genes: 1158520.3.1926_49.peg, 1158520.3.1855.peg, 1158520.3.1749.peg, 1158520.3.794.peg